SRR22360836_bin.2 (ParkinsonLab/Chicken_microbiome), a genome-scale metabolic model of an organism or community that the file does not name: subsystems with one or two reactions (part 2 of 2)

1. butanal:NAD+ oxidoreductase (CoA-acylating), EC 1.2.1.57
   NAD + CoA + Butanal <=> H+ + NADH + Butyryl-CoA  (cytosol)
   Genes: k141_114030_6161_8119 or k141_33621_3442_6021
2. butanal:NADP+ oxidoreductase (CoA-acylating), EC 1.2.1.57
   CoA + NADP + Butanal <=> H+ + NADPH + Butyryl-CoA  (cytosol)
   Genes: k141_114030_6161_8119 or k141_33621_3442_6021
Subsystem: pyruvate fermentation to butanol II (engineered)

1. 5,10-methylenetetrahydrofolate:NADP+ oxidoreductase, EC 1.5.1.5
   NADP + 5-10-Methylenetetrahydrofolate <=> NADPH + 5-10-Methenyltetrahydrofolate  (cytosol)
   Genes: k141_58478_4052_3222
2. 5,10-Methenyltetrahydrofolate 5-hydrolase(decyclizing), EC 3.5.4.9
   H2O + 5-10-Methenyltetrahydrofolate <=> H+ + 10-Formyltetrahydrofolate  (cytosol)
   Genes: k141_58478_4052_3222
Subsystem: reductive acetyl coenzyme A pathway I (homoacetogenic bacteria)

1. 5,10-methylenetetrahydrofolate:NADP+ oxidoreductase, EC 1.5.1.5
   NADP + 5-10-Methylenetetrahydrofolate <=> NADPH + 5-10-Methenyltetrahydrofolate  (cytosol)
   Genes: k141_58478_4052_3222
2. 5,10-Methenyltetrahydrofolate 5-hydrolase(decyclizing), EC 3.5.4.9
   H2O + 5-10-Methenyltetrahydrofolate <=> H+ + 10-Formyltetrahydrofolate  (cytosol)
   Genes: k141_58478_4052_3222
Subsystem: formate assimilation into 5,10-methylenetetrahydrofolate

1. 5,10-methylenetetrahydrofolate:NADP+ oxidoreductase, EC 1.5.1.5
   NADP + 5-10-Methylenetetrahydrofolate <=> NADPH + 5-10-Methenyltetrahydrofolate  (cytosol)
   Genes: k141_58478_4052_3222
2. 5,10-Methenyltetrahydrofolate 5-hydrolase(decyclizing), EC 3.5.4.9
   H2O + 5-10-Methenyltetrahydrofolate <=> H+ + 10-Formyltetrahydrofolate  (cytosol)
   Genes: k141_58478_4052_3222
Subsystem: folate transformations I

1. 5,10-methylenetetrahydrofolate:NADP+ oxidoreductase, EC 1.5.1.5
   NADP + 5-10-Methylenetetrahydrofolate <=> NADPH + 5-10-Methenyltetrahydrofolate  (cytosol)
   Genes: k141_58478_4052_3222
2. 5,10-Methenyltetrahydrofolate 5-hydrolase(decyclizing), EC 3.5.4.9
   H2O + 5-10-Methenyltetrahydrofolate <=> H+ + 10-Formyltetrahydrofolate  (cytosol)
   Genes: k141_58478_4052_3222
Subsystem: formaldehyde oxidation VII (THF pathway)

1. 5,10-methylenetetrahydrofolate:NADP+ oxidoreductase, EC 1.5.1.5
   NADP + 5-10-Methylenetetrahydrofolate <=> NADPH + 5-10-Methenyltetrahydrofolate  (cytosol)
   Genes: k141_58478_4052_3222
2. 5,10-Methenyltetrahydrofolate 5-hydrolase(decyclizing), EC 3.5.4.9
   H2O + 5-10-Methenyltetrahydrofolate <=> H+ + 10-Formyltetrahydrofolate  (cytosol)
   Genes: k141_58478_4052_3222
Subsystem: LWP-GS

1. GMP:diphosphate 5-phospho-alpha-D-ribosyltransferase, EC 2.4.2.22
   PRPP + Guanine => PPi + H+ + GMP  (cytosol)
   Genes: k141_57252_15566_14997
2. XMP:pyrophosphate phosphoribosyltransferase, EC 2.4.2.22
   PRPP + XAN => PPi + H+ + XMP  (cytosol)
   Genes: k141_57252_15566_14997
Subsystem: adenine salvage

1. Nicotinamide amidohydrolase, EC 3.5.1.19
   H2O + Nicotinamide => NH3 + Niacin  (cytosol)
   Genes: k141_80653_16001_17455
Subsystem: aldoxime degradation

1. Nicotinamide amidohydrolase, EC 3.5.1.19
   H2O + Nicotinamide => NH3 + Niacin  (cytosol)
   Genes: k141_80653_16001_17455
Subsystem: NAD salvage pathway I (PNC VI cycle)

1. 4-hydroxybenzaldehyde:NAD+ oxidoreductase, EC 1.2.1.28
   H2O + NAD + p-Hydroxybenzaldehyde <=> 2 H+ + NADH + 4-Hydroxybenzoate  (cytosol)
   Genes: k141_1997_1522_215
2. 3-hydroxybenzaldehyde:NAD+ oxidoreductase, EC 1.2.1.28
   H2O + NAD + 3-Hydroxybenzaldehyde <=> 2 H+ + NADH + 3-Hydroxybenzoate  (cytosol)
   Genes: k141_1997_1522_215
Subsystem: 4-hydroxymandelate degradation

1. glycolaldehyde:NAD+ oxidoreductase, EC 1.2.1.21
   H2O + NAD + Glycolaldehyde <=> 2 H+ + NADH + Glycolate  (cytosol)
   Genes: k141_1997_1522_215
2. (S)-lactaldehyde:NAD+ oxidoreductase, EC 1.2.1.21
   H2O + NAD + L-Lactaldehyde => 2 H+ + NADH + L-Lactate  (cytosol)
   Genes: k141_1997_1522_215
Subsystem: D-arabinose degradation I

1. L-Threonine:NAD+ oxidoreductase, EC 1.1.1.103
   NAD + L-Threonine => H+ + NADH + L-2-Amino-acetoacetate  (cytosol)
   Genes: k141_33621_3448_6027
Subsystem: aminopropanol phosphate biosynthesis II

1. L-Threonine:NAD+ oxidoreductase, EC 1.1.1.103
   NAD + L-Threonine => H+ + NADH + L-2-Amino-acetoacetate  (cytosol)
   Genes: k141_33621_3448_6027
Subsystem: L-threonine degradation III (to methylglyoxal)

1. L-Threonine:NAD+ oxidoreductase, EC 1.1.1.103
   NAD + L-Threonine => H+ + NADH + L-2-Amino-acetoacetate  (cytosol)
   Genes: k141_33621_3448_6027
Subsystem: L-threonine degradation II

1. UDP-L-arabinose 4-epimerase, EC 5.1.3.5
   UDP-L-arabinose <=> UDP-xylose  (cytosol)
   Genes: k141_89301_3684_4682
Subsystem: UDP-beta-L-arabinose biosynthesis I (from UDP-alpha-D-xylose)

1. D-arabinose-5-phosphate aldose-ketose-isomerase, EC 5.3.1.13
   D-Arabinose5-phosphate <=> D-Ribulose5-phosphate  (cytosol)
   Genes: k141_70515_3804_2884
2. phosphoenolpyruvate:D-arabinose-5-phosphate C-(1-carboxyvinyl)transferase (phosphate-hydrolysing, 2-carboxy-2-oxoethyl-forming), EC 2.5.1.55, 4.1.2.16
   H2O + Phosphoenolpyruvate + D-Arabinose5-phosphate => Phosphate + 3-Deoxy-D-manno-octulosonate8-phosphate  (cytosol)
   Genes: k141_70515_4648_3848
Subsystem: CMP-3-deoxy-D-manno-octulosonate biosynthesis

1. D-arabinose-5-phosphate aldose-ketose-isomerase, EC 5.3.1.13
   D-Arabinose5-phosphate <=> D-Ribulose5-phosphate  (cytosol)
   Genes: k141_70515_3804_2884
2. phosphoenolpyruvate:D-arabinose-5-phosphate C-(1-carboxyvinyl)transferase (phosphate-hydrolysing, 2-carboxy-2-oxoethyl-forming), EC 2.5.1.55, 4.1.2.16
   H2O + Phosphoenolpyruvate + D-Arabinose5-phosphate => Phosphate + 3-Deoxy-D-manno-octulosonate8-phosphate  (cytosol)
   Genes: k141_70515_4648_3848
Subsystem: CMP-8-amino-3,8-dideoxy-D-manno-octulosonate biosynthesis

1. ATP:dAMP phosphotransferase, EC 2.7.4.3
   H+ + ATP + dAMP <=> ADP + dADP  (cytosol)
   Genes: k141_46922_2010_1375
Subsystem: purine deoxyribonucleosides salvage

1. 10-Formyltetrahydrofolate:L-glutamate ligase (ADP-forming), EC 6.3.2.12
   ATP + L-Glutamate + 10-Formyltetrahydrofolate => Phosphate + H+ + ADP + 10-Formyl-THF-L-glutamate  (cytosol)
   Genes: k141_111691_4868_3864
2. 7,8-dihydropteroate:L-glutamate ligase (ADP-forming), EC 6.3.2.12
   ATP + L-Glutamate + Dihydropteroate => Phosphate + H+ + ADP + Dihydrofolate  (cytosol)
   Genes: k141_111691_4868_3864
Subsystem: tetrahydrofolate biosynthesis II

1. 10-Formyltetrahydrofolate:L-glutamate ligase (ADP-forming), EC 6.3.2.12
   ATP + L-Glutamate + 10-Formyltetrahydrofolate => Phosphate + H+ + ADP + 10-Formyl-THF-L-glutamate  (cytosol)
   Genes: k141_111691_4868_3864
2. 7,8-dihydropteroate:L-glutamate ligase (ADP-forming), EC 6.3.2.12
   ATP + L-Glutamate + Dihydropteroate => Phosphate + H+ + ADP + Dihydrofolate  (cytosol)
   Genes: k141_111691_4868_3864
Subsystem: tetrahydrofolate biosynthesis

1. 10-Formyltetrahydrofolate:L-glutamate ligase (ADP-forming), EC 6.3.2.12
   ATP + L-Glutamate + 10-Formyltetrahydrofolate => Phosphate + H+ + ADP + 10-Formyl-THF-L-glutamate  (cytosol)
   Genes: k141_111691_4868_3864
2. 7,8-dihydropteroate:L-glutamate ligase (ADP-forming), EC 6.3.2.12
   ATP + L-Glutamate + Dihydropteroate => Phosphate + H+ + ADP + Dihydrofolate  (cytosol)
   Genes: k141_111691_4868_3864
Subsystem: FOLATE-SYN-GS1

1. 5,10-Methenyltetrahydrofolate 5-hydrolase(decyclizing), EC 3.5.4.9
   H2O + 5-10-Methenyltetrahydrofolate <=> H+ + 10-Formyltetrahydrofolate  (cytosol)
   Genes: k141_58478_4052_3222
Subsystem: tetrahydrofolate salvage from 5,10-methenyltetrahydrofolate

1. D-Mannose 6-phosphate 1,6-phosphomutase, EC 5.4.2.8, 2.7.5.7
   D-mannose-6-phosphate <=> D-Mannose1-phosphate  (cytosol)
   Genes: k141_3305_7477_9177
Subsystem: GDP-mannose biosynthesis

1. D-Mannose 6-phosphate 1,6-phosphomutase, EC 5.4.2.8, 2.7.5.7
   D-mannose-6-phosphate <=> D-Mannose1-phosphate  (cytosol)
   Genes: k141_3305_7477_9177
Subsystem: beta-(1,4)-mannan degradation

1. D-Mannose 6-phosphate 1,6-phosphomutase, EC 5.4.2.8, 2.7.5.7
   D-mannose-6-phosphate <=> D-Mannose1-phosphate  (cytosol)
   Genes: k141_3305_7477_9177
Subsystem: beta-1,4-D-mannosyl-N-acetyl-D-glucosamine degradation

1. D-erythrose 4-phosphate:NAD+ oxidoreductase, EC 1.2.1.72
   H2O + NAD + D-Erythrose4-phosphate <=> 2 H+ + NADH + 4-Phosphoerythronate  (cytosol)
   Genes: k141_9003_899_12
2. 1-Deoxy-D-xylulose-5-phosphate pyruvate-lyase (carboxylating), EC 2.2.1.7, 4.1.3.37
   H+ + Pyruvate + Glyceraldehyde3-phosphate => CO2 + 1-deoxy-D-xylulose5-phosphate  (cytosol)
   Genes: k141_2278_11053_12882
Subsystem: pyridoxal 5'-phosphate biosynthesis I

1. ATP:D-fructose-1-phosphate 6-phosphotransferase, EC 2.7.1.56
   ATP + D-fructose-1-phosphate => H+ + ADP + D-fructose-1,6-bisphosphate  (cytosol)
   Genes: k141_7070_13330_14244
2. ATP:D-tagatose-6-phosphate 1-phosphotransferase, EC 2.7.1.11
   ATP + D-Tagatose 6-phosphate => H+ + ADP + D-Tagatose 1,6-biphosphate  (cytosol)
   Genes: k141_1997_4180_3047 or k141_7070_13330_14244
Subsystem: fructose degradation

1. N-Acetyl-D-glucosamine 1-phosphate 1,6-phosphomutase, EC 5.4.2.3, 2.7.5.2
   N-Acetyl-D-glucosamine 6-phosphate <=> N-Acetyl-D-glucosamine1-phosphate  (cytosol)
   Genes: k141_116964_356_1714
Subsystem: chitin derivatives degradation

1. 5,10-Methylenetetrahydrofolate:dUMP C-methyltransferase, EC 2.1.1.45
   5-10-Methylenetetrahydrofolate + dUMP => dTMP + Dihydrofolate  (cytosol)
   Genes: k141_111691_3580_2765
2. TMDSf, EC 2.1.1.45
   5-10-Methylenetetrahydrofolate + dUMP + FMNH2 <=> H+ + Tetrahydrofolate + dTMP + FMN  (cytosol)
   Genes: k141_111691_3580_2765
Subsystem: pyrimidine deoxyribonucleotides de novo biosynthesis I

1. 5,10-Methylenetetrahydrofolate:dUMP C-methyltransferase, EC 2.1.1.45
   5-10-Methylenetetrahydrofolate + dUMP => dTMP + Dihydrofolate  (cytosol)
   Genes: k141_111691_3580_2765
2. TMDSf, EC 2.1.1.45
   5-10-Methylenetetrahydrofolate + dUMP + FMNH2 <=> H+ + Tetrahydrofolate + dTMP + FMN  (cytosol)
   Genes: k141_111691_3580_2765
Subsystem: pyrimidine deoxyribonucleotides de novo biosynthesis II

1. 5,10-Methylenetetrahydrofolate:dUMP C-methyltransferase, EC 2.1.1.45
   5-10-Methylenetetrahydrofolate + dUMP => dTMP + Dihydrofolate  (cytosol)
   Genes: k141_111691_3580_2765
2. TMDSf, EC 2.1.1.45
   5-10-Methylenetetrahydrofolate + dUMP + FMNH2 <=> H+ + Tetrahydrofolate + dTMP + FMN  (cytosol)
   Genes: k141_111691_3580_2765
Subsystem: pyrimidine deoxyribonucleotides biosynthesis from CTP

1. Propane-1,3-diol:NAD+ 1-oxidoreductase, EC 1.1.1.1
   H+ + NADH + Propanal <=> NAD + Optal  (cytosol)
   Genes: k141_114030_6146_8116 or k141_33621_3448_6027
2. propane-1,3-diol:NAD+ 1-oxidoreductase, EC 1.1.1.202
   NAD + 1,3-Propanediol <=> H+ + NADH + 3-Hydroxypropanal  (cytosol)
   Genes: k141_33621_3448_6027
Subsystem: glycerol degradation III

1. glutarate-semialdehyde:NAD+ oxidoreductase, EC 1.2.1.20
   H2O + NAD + 5-Oxopentanoate <=> 2 H+ + NADH + Glutarate  (cytosol)
   Genes: k141_1997_1522_227
Subsystem: L-lysine degradation IV

1. Phenylacetaldehyde:NAD+ oxidoreductase, EC 1.2.1.5
   H2O + NAD + alpha-Tolualdehyde <=> H+ + NADH + PACT  (cytosol)
   Genes: k141_1997_1522_227
Subsystem: phenylethylamine degradation I

1. Phenylacetaldehyde:NAD+ oxidoreductase, EC 1.2.1.5
   H2O + NAD + alpha-Tolualdehyde <=> H+ + NADH + PACT  (cytosol)
   Genes: k141_1997_1522_227
Subsystem: L-phenylalanine degradation II (anaerobic)

1. Phenylacetaldehyde:NAD+ oxidoreductase, EC 1.2.1.5
   H2O + NAD + alpha-Tolualdehyde <=> H+ + NADH + PACT  (cytosol)
   Genes: k141_1997_1522_227
Subsystem: phenylethylamine degradation II

1. Phenylacetaldehyde:NAD+ oxidoreductase, EC 1.2.1.5
   H2O + NAD + alpha-Tolualdehyde <=> H+ + NADH + PACT  (cytosol)
   Genes: k141_1997_1522_227
Subsystem: styrene degradation

1. Phenylacetaldehyde:NAD+ oxidoreductase, EC 1.2.1.5
   H2O + NAD + alpha-Tolualdehyde <=> H+ + NADH + PACT  (cytosol)
   Genes: k141_1997_1522_227
Subsystem: phenylethanol degradation

1. p-cumic alcohol:NAD+ oxidoreductase, EC 1.2.1.8
   H2O + NAD + Betaine aldehyde => 2 H+ + NADH + BET  (cytosol)
   Genes: k141_1997_1522_227
2. p-Cumic alcohol:NADP+ oxidoreductase, EC 1.2.1.8
   H2O + NADP + Betaine aldehyde <=> 2 H+ + NADPH + BET  (cytosol)
   Genes: k141_1997_1522_227
Subsystem: glycine betaine biosynthesis I (Gram-negative bacteria)

1. p-cumic alcohol:NAD+ oxidoreductase, EC 1.2.1.8
   H2O + NAD + Betaine aldehyde => 2 H+ + NADH + BET  (cytosol)
   Genes: k141_1997_1522_227
2. p-Cumic alcohol:NADP+ oxidoreductase, EC 1.2.1.8
   H2O + NADP + Betaine aldehyde <=> 2 H+ + NADPH + BET  (cytosol)
   Genes: k141_1997_1522_227
Subsystem: choline degradation I

1. p-cumic alcohol:NAD+ oxidoreductase, EC 1.2.1.8
   H2O + NAD + Betaine aldehyde => 2 H+ + NADH + BET  (cytosol)
   Genes: k141_1997_1522_227
2. p-Cumic alcohol:NADP+ oxidoreductase, EC 1.2.1.8
   H2O + NADP + Betaine aldehyde <=> 2 H+ + NADPH + BET  (cytosol)
   Genes: k141_1997_1522_227
Subsystem: glycine betaine biosynthesis II (Gram-positive bacteria)

1. 4-Hydroxyphenylacetaldehyde:NAD+ oxidoreductase, EC 1.2.1.53
   H2O + NAD + 4-Hydroxyphenylacetaldehyde <=> 2 H+ + NADH + 4-Hydroxyphenylacetate  (cytosol)
   Genes: k141_1997_1495_209
Subsystem: TYR-DEG-4HPAC

1. 2-Hydroxymuconate semialdehyde:NAD+ 6-oxidoreductase, EC 1.2.1.85
   H2O + NAD + 2-Hydroxymuconic semialdehyde <=> 2 H+ + NADH + 2-Hydroxymuconate  (cytosol)
   Genes: k141_1997_1567_227
Subsystem: catechol degradation to 2-hydroxypentadienoate II

1. 2-Hydroxymuconate semialdehyde:NAD+ 6-oxidoreductase, EC 1.2.1.85
   H2O + NAD + 2-Hydroxymuconic semialdehyde <=> 2 H+ + NADH + 2-Hydroxymuconate  (cytosol)
   Genes: k141_1997_1567_227
Subsystem: protocatechuate degradation III (para-cleavage pathway)

1. 2-Hydroxymuconate semialdehyde:NAD+ 6-oxidoreductase, EC 1.2.1.85
   H2O + NAD + 2-Hydroxymuconic semialdehyde <=> 2 H+ + NADH + 2-Hydroxymuconate  (cytosol)
   Genes: k141_1997_1567_227
Subsystem: 4-amino-3-hydroxybenzoate degradation

1. 2-Hydroxymuconate semialdehyde:NAD+ 6-oxidoreductase, EC 1.2.1.85
   H2O + NAD + 2-Hydroxymuconic semialdehyde <=> 2 H+ + NADH + 2-Hydroxymuconate  (cytosol)
   Genes: k141_1997_1567_227
Subsystem: 2,3-dihydroxybenzoate degradation

1. 4-Guanidinobutanal:NAD+ 1-oxidoreductase, EC 1.2.1.54
   H2O + NAD + 4-Guanidinobutanal <=> 2 H+ + NADH + 4-Guanidinobutanoate  (cytosol)
   Genes: k141_1997_1522_227
Subsystem: L-arginine degradation VIII (arginine oxidase pathway)

1. 4-Guanidinobutanal:NAD+ 1-oxidoreductase, EC 1.2.1.54
   H2O + NAD + 4-Guanidinobutanal <=> 2 H+ + NADH + 4-Guanidinobutanoate  (cytosol)
   Genes: k141_1997_1522_227
Subsystem: L-arginine degradation IX (arginine:pyruvate transaminase pathway)

1. ATP:D-tagatose-6-phosphate 1-phosphotransferase, EC 2.7.1.11
   ATP + D-Tagatose 6-phosphate => H+ + ADP + D-Tagatose 1,6-biphosphate  (cytosol)
   Genes: k141_1997_4180_3047 or k141_7070_13330_14244
Subsystem: galactitol degradation

1. ATP:D-tagatose-6-phosphate 1-phosphotransferase, EC 2.7.1.11
   ATP + D-Tagatose 6-phosphate => H+ + ADP + D-Tagatose 1,6-biphosphate  (cytosol)
   Genes: k141_1997_4180_3047 or k141_7070_13330_14244
Subsystem: lactose and galactose degradation I

1. ATP:D-tagatose-6-phosphate 1-phosphotransferase, EC 2.7.1.11
   ATP + D-Tagatose 6-phosphate => H+ + ADP + D-Tagatose 1,6-biphosphate  (cytosol)
   Genes: k141_1997_4180_3047 or k141_7070_13330_14244
Subsystem: N-acetyl-D-galactosamine degradation

1. ATP:D-tagatose-6-phosphate 1-phosphotransferase, EC 2.7.1.11
   ATP + D-Tagatose 6-phosphate => H+ + ADP + D-Tagatose 1,6-biphosphate  (cytosol)
   Genes: k141_1997_4180_3047 or k141_7070_13330_14244
Subsystem: D-galactosamine and N-acetyl-D-galactosamine degradation

1. 3alpha-Hydroxy-5beta-cholanate:NAD+ oxidoreductase, EC 1.1.1.52
   NAD + Lithocholate <=> H+ + NADH + 3-Oxo-5beta-cholanate  (cytosol)
   Genes: k141_44192_4551_6140
2. 3alpha-hydroxycholanate dehydrogenase (NAD+) utilizing DCA, EC 1.1.1.52
   NAD + Deoxycholate <=> H+ + NADH + (5beta,12alpha)-12-hydroxy-3-oxocholan-24-oate  (cytosol)
   Genes: k141_44192_4551_6140
Subsystem: Dummy subsystem

1. 5-carboxymethyl-2-hydroxymuconic-semialdehyde:NAD+ oxidoreductase, EC 1.2.1.60
   H2O + NAD + 5-Carboxymethyl-2-hydroxymuconic semialdehyde <=> 2 H+ + NADH + 5-Carboxymethyl-2-hydroxymuconate  (cytosol)
   Genes: k141_1997_1522_227
Subsystem: protocatechuate degradation I (meta-cleavage pathway)

1. 6-Oxohexanoate:NADP oxidoreductase, EC 1.2.1.63
   H2O + NADP + 6-Oxohexanoate <=> 2 H+ + NADPH + Adipate  (cytosol)
Subsystem: cyclohexanol degradation

1. 6-Oxohexanoate:NADP oxidoreductase, EC 1.2.1.63
   H2O + NADP + 6-Oxohexanoate <=> 2 H+ + NADPH + Adipate  (cytosol)
Subsystem: nylon-6 oligomer degradation

1. 4-(hydroxymethyl)benzenesulfonate:NAD+ oxidoreductase, EC 1.1.1.257
   NAD + 4-Sulfobenzyl alcohol <=> H+ + NADH + 4-Sulfobenzaldehyde  (cytosol)
   Genes: k141_1997_1522_227
2. 4-formylbenzenesulfonate:NAD+ oxidoreductase, EC 1.2.1.62
   H2O + NAD + 4-Sulfobenzaldehyde <=> 2 H+ + NADH + 4-Sulfobenzoate  (cytosol)
   Genes: k141_1997_1522_227
Subsystem: 4-toluenesulfonate degradation I

1. (S)-3-Hydroxybutanoyl-CoA:NADP+ oxidoreductase, EC 1.1.1.36
   2 H+ + NADPH + Acetoacetyl-CoA => NADP + 3-Hydroxybutanoyl-CoA  (cytosol)
   Genes: k141_52603_640_2
Subsystem: PYR-TO-BUT-NADPH

1. vanillin:NAD oxidoreductase, EC 1.2.1.67
   H2O + NAD + Vanillin => 2 H+ + NADH + Vanillate  (cytosol)
   Genes: k141_1997_1522_215
2. Vanillin: NAD oxidoreductase (34dhbald), EC 1.2.1.67
   H2O + NAD + Protocatechualdehyde <=> H+ + NADH + Protocatechuate  (cytosol)
   Genes: k141_1997_1522_215
Subsystem: 4-coumarate degradation (anaerobic)

1. vanillin:NAD oxidoreductase, EC 1.2.1.67
   H2O + NAD + Vanillin => 2 H+ + NADH + Vanillate  (cytosol)
   Genes: k141_1997_1522_215
2. Vanillin: NAD oxidoreductase (34dhbald), EC 1.2.1.67
   H2O + NAD + Protocatechualdehyde <=> H+ + NADH + Protocatechuate  (cytosol)
   Genes: k141_1997_1522_215
Subsystem: vanillin and vanillate degradation I

1. vanillin:NAD oxidoreductase, EC 1.2.1.67
   H2O + NAD + Vanillin => 2 H+ + NADH + Vanillate  (cytosol)
   Genes: k141_1997_1522_215
2. Vanillin: NAD oxidoreductase (34dhbald), EC 1.2.1.67
   H2O + NAD + Protocatechualdehyde <=> H+ + NADH + Protocatechuate  (cytosol)
   Genes: k141_1997_1522_215
Subsystem: vanillin and vanillate degradation II

1. vanillin:NAD oxidoreductase, EC 1.2.1.67
   H2O + NAD + Vanillin => 2 H+ + NADH + Vanillate  (cytosol)
   Genes: k141_1997_1522_215
2. Vanillin: NAD oxidoreductase (34dhbald), EC 1.2.1.67
   H2O + NAD + Protocatechualdehyde <=> H+ + NADH + Protocatechuate  (cytosol)
   Genes: k141_1997_1522_215
Subsystem: 4-coumarate degradation (aerobic)

1. vanillin:NAD oxidoreductase, EC 1.2.1.67
   H2O + NAD + Vanillin => 2 H+ + NADH + Vanillate  (cytosol)
   Genes: k141_1997_1522_215
2. Vanillin: NAD oxidoreductase (34dhbald), EC 1.2.1.67
   H2O + NAD + Protocatechualdehyde <=> H+ + NADH + Protocatechuate  (cytosol)
   Genes: k141_1997_1522_215
Subsystem: trans-caffeate degradation (aerobic)

1. sulfoacetaldehyde:NAD+ oxidoreductase, EC 1.2.1.73
   H2O + NAD + Sulfoacetaldehyde <=> 2 H+ + NADH + Sulfoacetate  (cytosol)
   Genes: k141_1997_1522_227
Subsystem: sulfoacetaldehyde degradation II

1. phosphate-transporting ATPase, EC 3.6.3.27, 3.A.1.7.-, 7.3.2.1
   H2O [cytosol] + ATP [cytosol] + Phosphate [extracellular space] => 2 Phosphate [cytosol] + H+ [cytosol] + ADP [cytosol]
   Genes: k141_9003_896_9
2. ATP phosphohydrolase (ferric-ion-transporting), EC 3.6.3.30, 7.2.2.e
   H2O [cytosol] + ATP [cytosol] + fe3 [extracellular space] => Phosphate [cytosol] + H+ [cytosol] + ADP [cytosol] + fe3 [cytosol]
   Genes: k141_103943_1766_603 or k141_41119_14517_16718 or k141_89405_917_2713
Subsystem: arsenate detoxification I

1. phosphate-transporting ATPase, EC 3.6.3.27, 3.A.1.7.-, 7.3.2.1
   H2O [cytosol] + ATP [cytosol] + Phosphate [extracellular space] => 2 Phosphate [cytosol] + H+ [cytosol] + ADP [cytosol]
   Genes: k141_9003_896_9
Subsystem: PI-ABC-TRANS

1. ABC-type manganese permease complex, EC 3.6.3.35, 3.A.1.15.-, 7.2.2.c
   H2O [cytosol] + ATP [cytosol] + Mn2+ [extracellular space] => Phosphate [cytosol] + H+ [cytosol] + ADP [cytosol] + Mn2+ [cytosol]
   Genes: k141_103118_14077_16671
Subsystem: molybdenum cofactor biosynthesis

1. ATP phosphohydrolase (ferric-ion-transporting), EC 3.6.3.30, 7.2.2.e
   H2O [cytosol] + ATP [cytosol] + fe3 [extracellular space] => Phosphate [cytosol] + H+ [cytosol] + ADP [cytosol] + fe3 [cytosol]
   Genes: k141_103943_1766_603 or k141_41119_14517_16718 or k141_89405_917_2713
Subsystem: arsenate detoxification III (mycothiol)

1. ATP phosphohydrolase (ferric-ion-transporting), EC 3.6.3.30, 7.2.2.e
   H2O [cytosol] + ATP [cytosol] + fe3 [extracellular space] => Phosphate [cytosol] + H+ [cytosol] + ADP [cytosol] + fe3 [cytosol]
   Genes: k141_103943_1766_603 or k141_41119_14517_16718 or k141_89405_917_2713
Subsystem: arsenate detoxification II

1. ATP phosphohydrolase (ferric-ion-transporting), EC 3.6.3.30, 7.2.2.e
   H2O [cytosol] + ATP [cytosol] + fe3 [extracellular space] => Phosphate [cytosol] + H+ [cytosol] + ADP [cytosol] + fe3 [cytosol]
   Genes: k141_103943_1766_603 or k141_41119_14517_16718 or k141_89405_917_2713
Subsystem: roxarsone degradation I

1. Acetyl-CoA carbon-dioxide ligase, EC 2.1.3.15
   Acetyl-CoA + carboxybiotin => Malonyl-CoA + BIOT  (cytosol)
2. Acetyl-CoA:carbon-dioxide ligase (ADP-forming), EC 2.1.3.15
   Acetyl-CoA + Carboxybiotin-carboxyl-carrier protein => Malonyl-CoA + Holo-[carboxylase]  (cytosol)
Subsystem: candicidin biosynthesis

1. Malonyl-CoA:[acyl-carrier-protein] S-malonyltransferase, EC 2.3.1.39
   Malonyl-CoA + ACP => CoA + Malonyl-acyl-carrierprotein-  (cytosol)
   Genes: k141_52603_1668_739
Subsystem: mycobactin biosynthesis

1. Malonyl-CoA:[acyl-carrier-protein] S-malonyltransferase, EC 2.3.1.39
   Malonyl-CoA + ACP => CoA + Malonyl-acyl-carrierprotein-  (cytosol)
   Genes: k141_52603_1668_739
Subsystem: mupirocin biosynthesis

1. Malonyl-CoA:[acyl-carrier-protein] S-malonyltransferase, EC 2.3.1.39
   Malonyl-CoA + ACP => CoA + Malonyl-acyl-carrierprotein-  (cytosol)
   Genes: k141_52603_1668_739
Subsystem: bryostatin biosynthesis

1. Malonyl-CoA:[acyl-carrier-protein] S-malonyltransferase, EC 2.3.1.39
   Malonyl-CoA + ACP => CoA + Malonyl-acyl-carrierprotein-  (cytosol)
   Genes: k141_52603_1668_739
Subsystem: pederin biosynthesis

1. Malonyl-CoA:[acyl-carrier-protein] S-malonyltransferase, EC 2.3.1.39
   Malonyl-CoA + ACP => CoA + Malonyl-acyl-carrierprotein-  (cytosol)
   Genes: k141_52603_1668_739
Subsystem: PWY-8438

1. rxn06655, EC 1.1.1.170
   3 H+ + 3 NADPH + 3 O2 + Methostenol => 4 H2O + 3 NADP + CO2 + Lathosterol  (cytosol)
   Genes: k141_10433_6804_2791
Subsystem: sterol biosynthesis (methylotrophs)

1. L-Glutamate:tRNA(Glu) ligase (AMP-forming), EC 6.1.1.24
   ATP + L-Glutamate + tRNA-Glu => PPi + H+ + AMP + L-Glutamyl-tRNA-Glu  (cytosol)
   Genes: k141_20276_2046_5576
Subsystem: tetrapyrrole biosynthesis I (from glutamate)

1. succinate-semialdehyde:NADP+ oxidoreductase (CoA-acylating), EC 1.2.1.76
   H+ + NADPH + Succinyl-CoA <=> CoA + NADP + 4-Oxobutanoate  (cytosol)
   Genes: k141_114030_6146_8116
Subsystem: succinate fermentation to butanoate

1. succinate-semialdehyde:NADP+ oxidoreductase (CoA-acylating), EC 1.2.1.76
   H+ + NADPH + Succinyl-CoA <=> CoA + NADP + 4-Oxobutanoate  (cytosol)
   Genes: k141_114030_6146_8116
Subsystem: crotonyl-CoA/ethylmalonyl-CoA/hydroxybutyryl-CoA cycle (engineered)

1. RXN-9787, EC 2.8.1.7
   L-Cysteine + a [ThiI sulfur-carrier protein]-L-cysteine => L-Alanine + a ThiI persulfide  (cytosol)
   Genes: k141_44192_7286_6141
2. RXN-9788, EC 2.8.1.7
   a ThiI persulfide + Adenylated-ThiS-Proteins + 2 Reducedferredoxin => AMP + a [ThiI sulfur-carrier protein]-L-cysteine + C-terminal Gly-NH-CH(2)-C(O)SH residue + 2 Oxidizedferredoxin  (cytosol)
   Genes: k141_44192_7286_6141
Subsystem: L-alanine biosynthesis III

1. RXN-9787, EC 2.8.1.7
   L-Cysteine + a [ThiI sulfur-carrier protein]-L-cysteine => L-Alanine + a ThiI persulfide  (cytosol)
   Genes: k141_44192_7286_6141
2. RXN-9788, EC 2.8.1.7
   a ThiI persulfide + Adenylated-ThiS-Proteins + 2 Reducedferredoxin => AMP + a [ThiI sulfur-carrier protein]-L-cysteine + C-terminal Gly-NH-CH(2)-C(O)SH residue + 2 Oxidizedferredoxin  (cytosol)
   Genes: k141_44192_7286_6141
Subsystem: molybdopterin biosynthesis

1. RXN-9787, EC 2.8.1.7
   L-Cysteine + a [ThiI sulfur-carrier protein]-L-cysteine => L-Alanine + a ThiI persulfide  (cytosol)
   Genes: k141_44192_7286_6141
2. RXN-9788, EC 2.8.1.7
   a ThiI persulfide + Adenylated-ThiS-Proteins + 2 Reducedferredoxin => AMP + a [ThiI sulfur-carrier protein]-L-cysteine + C-terminal Gly-NH-CH(2)-C(O)SH residue + 2 Oxidizedferredoxin  (cytosol)
   Genes: k141_44192_7286_6141
Subsystem: [2Fe-2S] iron-sulfur cluster biosynthesis

1. RXN-9787, EC 2.8.1.7
   L-Cysteine + a [ThiI sulfur-carrier protein]-L-cysteine => L-Alanine + a ThiI persulfide  (cytosol)
   Genes: k141_44192_7286_6141
2. RXN-9788, EC 2.8.1.7
   a ThiI persulfide + Adenylated-ThiS-Proteins + 2 Reducedferredoxin => AMP + a [ThiI sulfur-carrier protein]-L-cysteine + C-terminal Gly-NH-CH(2)-C(O)SH residue + 2 Oxidizedferredoxin  (cytosol)
   Genes: k141_44192_7286_6141
Subsystem: tRNA-uridine 2-thiolation and selenation (bacteria)

1. RXN-9787, EC 2.8.1.7
   L-Cysteine + a [ThiI sulfur-carrier protein]-L-cysteine => L-Alanine + a ThiI persulfide  (cytosol)
   Genes: k141_44192_7286_6141
2. RXN-9788, EC 2.8.1.7
   a ThiI persulfide + Adenylated-ThiS-Proteins + 2 Reducedferredoxin => AMP + a [ThiI sulfur-carrier protein]-L-cysteine + C-terminal Gly-NH-CH(2)-C(O)SH residue + 2 Oxidizedferredoxin  (cytosol)
   Genes: k141_44192_7286_6141
Subsystem: bis(guanylyl molybdopterin) cofactor sulfurylation

1. RXN-9787, EC 2.8.1.7
   L-Cysteine + a [ThiI sulfur-carrier protein]-L-cysteine => L-Alanine + a ThiI persulfide  (cytosol)
   Genes: k141_44192_7286_6141
2. RXN-9788, EC 2.8.1.7
   a ThiI persulfide + Adenylated-ThiS-Proteins + 2 Reducedferredoxin => AMP + a [ThiI sulfur-carrier protein]-L-cysteine + C-terminal Gly-NH-CH(2)-C(O)SH residue + 2 Oxidizedferredoxin  (cytosol)
   Genes: k141_44192_7286_6141
Subsystem: cytidylyl molybdenum cofactor sulfurylation